One subsystem of AGORA2 Streptococcus agalactiae CCUG 44186, a genome-scale metabolic model of Streptococcus agalactiae CCUG 44186, version 2.01: 5 reactions and 10 genes.

1. acetolactate decarboxylase, EC 4.1.1.5
   (S)-2-Acetolactate + H+ => (R)-Acetoin + CO2  (cytosol)
   Genes: WP_000005481.1 or SAG0074_RS119900
   MetaNetX MNXR79588

2. acetoin dehydrogenase complex, EC 2.3.1.190
   (R)-Acetoin + CoA + NAD+ <=> Acetaldehyde + Acetyl-CoA + H+ + NADH  (cytosol)
   Genes: SAG0074_RS121135 and SAG0074_RS121140 and SAG0074_RS121145 and SAG0074_RS121150
   MetaNetX MNXR9077

3. R R butanediol dehydrogenase, EC 1.1.1.4
   R R 2 3 Butanediol + NAD+ <=> (R)-Acetoin + H+ + NADH  (cytosol)
   Genes: SAG0074_RS120385
   MetaNetX MNXR79587

4. acetoacetyl-CoA reductase reversible
   Acetoacetyl-CoA + H+ + NADPH => (S)-3-hydroxybutanoyl-CoA(4-) + NADP+  (cytosol)
   Genes: (SAG0074_RS119165 or WP_000153121.1) or (WP_000153121.1 or SAG0074_RS119165)

5. succinate-semialdehyde dehydrogenase (NAD), reversible, EC 1.2.1.16, 1.2.1.24
   H2O + NAD+ + Succinic semialdehyde <=> 2 H+ + NADH + Succinate  (cytosol)
   Genes: SAG0074_RS116955
   MetaNetX MNXR4909

Subsystem: Butanoate metabolism